# Cardiolipin Biosynthesis CL(a-13:0/a-21:0/a-25:0/i-17:0) (SMP0044712, PW045616)

Organism: Homo sapiens
Category: Metabolite Pathway / Disease

## Description
Cardiolipin (CL) is an important component of the inner mitochondrial membrane where it constitutes about 20% of the total lipid composition. It is essential for the optimal function of numerous enzymes that are involved in mitochondrial energy metabolism. (Wikipedia) Cardiolipin biosynthesis occurs mainly in the mitochondria, but there also exists an alternative synthesis route for CDP-diacylglycerol that takes place in the endoplasmic reticulum. This second route may supplement this pathway. All membrane-localized enzymes are coloured dark green in the image. First, dihydroxyacetone phosphate (or glycerone phosphate) from glycolysis is used by the cytosolic enzyme glycerol-3-phosphate dehydrogenase [NAD(+)] to synthesize sn-glycerol 3-phosphate. Second, the mitochondrial outer membrane enzyme glycerol-3-phosphate acyltransferase esterifies an acyl-group to the sn-1 position of sn-glycerol 3-phosphate to form 1-acyl-sn-glycerol 3-phosphate (lysophosphatidic acid or LPA). Third, the enzyme 1-acyl-sn-glycerol-3-phosphate acyltransferase converts LPA into phosphatidic acid (PA or 1,2-diacyl-sn-glycerol 3-phosphate) by esterifying an acyl-group to the sn-2 position of the glycerol backbone. PA is then transferred to the inner mitochondrial membrane to continue cardiolipin synthesis. Fourth, magnesium-dependent phosphatidate cytidylyltransferase catalyzes the conversion of PA into CDP-diacylglycerol. Fifth, CDP-diacylglycerol--glycerol-3-phosphate 3-phosphatidyltransferase synthesizes phosphatidylglycerophosphate (PGP). Sixth, phosphatidylglycerophosphatase and protein-tyrosine phosphatase dephosphorylates PGP to form phosphatidylglycerol (PG). Last, cardiolipin synthase catalyzes the synthesis of cardiolipin by transferring a phosphatidyl group from a second CDP-diacylglycerol to PG. It requires a divalent metal cation cofactor. Newly synthesized cardiolipins undergo remodeling, a process carried out by the enzyme tafazzin. A mutated tafazzin gene disrupts this post-synthetic remodeling and causes Barth syndrome (BTHS), an X-linked human disease (PMID: 16973164). BTHS patients seem to lack acyl specificity and consequently, many potential cardiolipin species can exist (PMID: 16226238).

## Reactions and transport
1. NADH + Dihydroxyacetone phosphate + Hydrogen Ion => NAD + Glycerol 3-phosphate; enzyme: Glycerol-3-phosphate dehydrogenase [NAD(+)], cytoplasmic (GPD1)
2. Anteisotridecanoyl-CoA + Glycerol 3-phosphate => Coenzyme A + LPA(a-13:0/0:0); enzyme: Glycerol-3-phosphate acyltransferase 1, mitochondrial (GPAM)
3. Anteisoheneicosanoyl-CoA + LPA(a-13:0/0:0) => Coenzyme A + PA(a-13:0/a-21:0); enzyme: 1-acyl-sn-glycerol-3-phosphate acyltransferase epsilon (AGPAT5)
4. Cytidine triphosphate + PA(a-13:0/a-21:0) => CDP-DG(a-13:0/a-21:0) + Pyrophosphate; enzyme: Phosphatidate cytidylyltransferase 2 (CDS2); EC 2.7.7.41
5. CDP-DG(a-13:0/a-21:0) + Glycerol 3-phosphate => Cytidine monophosphate + PGP(a-13:0/a-21:0); enzyme: CDP-diacylglycerol--glycerol-3-phosphate 3-phosphatidyltransferase, mitochondrial (PGS1); EC 2.7.8.5
6. PGP(a-13:0/a-21:0) + Water => PG(a-13:0/a-21:0) + Phosphate; enzyme: Phosphatidylglycerophosphatase and protein-tyrosine phosphatase 1 (PTPMT1)
7. PG(a-13:0/a-21:0) + CDP-DG(a-25:0/i-17:0) => Cytidine monophosphate + CL(a-13:0/a-21:0/a-25:0/i-17:0); enzyme: Cardiolipin synthase (CRLS1)

## Linked pathways
Glycolysis via Dihydroxyacetone phosphate

## Proteins
Phosphatidate cytidylyltransferase 2 (CDS2, O95674); Cardiolipin synthase (CRLS1, Q9UJA2); CDP-diacylglycerol--glycerol-3-phosphate 3-phosphatidyltransferase, mitochondrial (PGS1, Q32NB8); Glycerol-3-phosphate acyltransferase 1, mitochondrial (GPAM, Q9HCL2); Glycerol-3-phosphate dehydrogenase [NAD(+)], cytoplasmic (GPD1, P21695); Phosphatidylglycerophosphatase and protein-tyrosine phosphatase 1 (PTPMT1, Q8WUK0); 1-acyl-sn-glycerol-3-phosphate acyltransferase epsilon (AGPAT5, Q9NUQ2)

## Metabolites
Anteisoheneicosanoyl-CoA; Anteisotridecanoyl-CoA; CDP-DG(a-13:0/a-21:0); CDP-DG(a-25:0/i-17:0); CL(a-13:0/a-21:0/a-25:0/i-17:0); Coenzyme A; Cytidine monophosphate; Cytidine triphosphate; Dihydroxyacetone phosphate; Glycerol 3-phosphate; Hydrogen Ion; LPA(a-13:0/0:0); NAD; NADH; PA(a-13:0/a-21:0); PG(a-13:0/a-21:0); PGP(a-13:0/a-21:0); Phosphate; Pyrophosphate; Water

## References
PMID 16678169, PMID 21173190, PMID 22409430, PMID 18238778, PMID 16460752, PMID 24549054, PMID 7772607, PMID 14702039, PMID 17974005